One subsystem of Phycisphaera-mikurensis (paromita98/RECONSTRUCTION-OF-GENOME-SCALE-METABOLIC-MODEL), a genome-scale metabolic model of Phycisphaera mikurensis: 3 reactions and 1 gene.

- NH3 + ATP + L-Glutamate → H+ + ADP + Phosphate + L-Glutamine in the cytosol. L-Glutamate:ammonia ligase (ADP-forming) (EC 6.3.1.2), encoded by NC_017080_1_662415_663815.
- NH3 + ATP + Undecaprenyl-diphospho-N-acetylmuramoyl-(N-acetylglucosamine)-L-alanyl-D-glutamyl-L-lysyl-D-alanyl-D-alanine → H+ + ADP + Phosphate + Undecaprenyl-diphospho-N-acetylmuramoyl-(N-acetylglucosamine)-L-alanyl-D-glutaminyl-L-lysyl-D-alanyl-D-alanine in the cytosol. glutamine synthetase, putative (EC 6.3.1.2), encoded by NC_017080_1_662415_663815.
- NH3 + ATP + Undecaprenyl-diphospho-N-acetylmuramoyl--N-acetylglucosamine-L-ala-D-glu-meso-2-6-diaminopimeloyl-D-ala-D-ala → H+ + ADP + Phosphate + Undecaprenyl-diphospho-N-acetylmuramoyl-(N-acetylglucosamine)-L-alanyl-D-glutaminyl-meso-2,6-diaminopimeloyl-D-alanyl-D-alanine in the cytosol. glutamine synthetase, putative (EC 6.3.1.2), encoded by NC_017080_1_662415_663815.

Subsystem: L-glutamine biosynthesis I